Cysteine and methionine metabolism in Mycoplasma haemocanis (strain Illinois)
Subsystem of Path2Models BMID000000140462, a genome-scale metabolic model of Mycoplasma haemocanis (strain Illinois). It holds 2 reactions and 2 genes.
The model assigns no subsystems; reactions are grouped by the KEGG pathway of their KEGG reaction, so a group may be only a fragment of its pathway. Arrows are two-way because the pipeline did not curate directions.

- H2O + ATP + L-methionine zwitterion <-> diphosphate(3-) + S-adenosyl-L-methionine + phosphate in the intracellular. ATP:L-methionine S-adenosyltransferase (EC 2.5.1.6), encoded by MHC_05675.
- H(+) + NADH(2-) + 3-mercaptopyruvate <-> NAD(+) + 3-Mercaptolactate in the intracellular. 3-Mercaptolactate:NAD+ oxidoreductase (EC 1.1.1.27), encoded by MHC_00305.